SRR9222511.asm1 (Gibbons-Lab/2021_microbiome_course_data): Transport, extracellular
Organism: an organism or community that the file does not name
44 reactions and 28 genes.
The model file names no subsystems; reactions are grouped by the subsystem or pathway that their identifiers have in BiGG, VMH, KEGG or MetaCyc, so a group may be only a fragment of its pathway.

1. L arabinitol transport via passive diffusion (ABTt)
   L Arabinitol [extracellular space] <-> L Arabinitol [cytosol]
   MetaNetX MNXR95190

2. Acetaldehyde reversible transport (ACALDt)
   Acetaldehyde [extracellular space] <-> Acetaldehyde [cytosol]
   Genes: none (spontaneous)
   MetaNetX MNXR95212

3. Transport of N-Acetyl-L-Glutamate, Diffusion (ACGLUtd)
   N-Acetyl-L-glutamate [cytosol] <-> N-Acetyl-L-glutamate [extracellular space]

4. L alanine reversible transport via proton symport (ALAt2r)
   L-Alanine [extracellular space] + H+ [extracellular space] -> L-Alanine [cytosol] + H+ [cytosol]
   Genes: k141_1575_27
   Rhea 29443, 29444; MetaNetX MNXR95704

5. Alanine-Sodium symporter (ALAt4)
   L-Alanine [extracellular space] + Sodium [extracellular space] -> L-Alanine [cytosol] + Sodium [cytosol]
   Genes: k141_1575_27 or k141_2545_46 or k141_610_83
   Rhea 29283, 29284; MetaNetX MNXR95692

6. L arganine reversible transport via proton symport (ARGt2r)
   L-Arginine [extracellular space] + H+ [extracellular space] -> L-Arginine [cytosol] + H+ [cytosol]
   Genes: k141_2545_46
   MetaNetX MNXR95953

7. ARGtiDF (ARGt5r)
   L-Arginine [extracellular space] <-> L-Arginine [cytosol]
   Genes: k141_2545_46
   Rhea 32143, 32144; MetaNetX MNXR95951

8. L-asparagine transport in via sodium symport (ASNt4)
   L-Asparagine [extracellular space] + Sodium [extracellular space] -> L-Asparagine [cytosol] + Sodium [cytosol]
   Genes: k141_610_83
   MetaNetX MNXR96057

9. Benzoate transport (diffusion) (BZt)
   Benzoate [extracellular space] <-> Benzoate [cytosol]
   Genes: none (spontaneous)
   Rhea 32811, 32812; MetaNetX MNXR96370

10. CAATPS
   ATP [cytosol] + 2 Calcium [cytosol] + H2O [cytosol] -> ADP [cytosol] + 2 Calcium [extracellular space] + H+ [extracellular space] + Phosphate [cytosol]
   Genes: k141_2549_107
   MetaNetX MNXR96438

11. CO2 transporter via diffusion (CO2t)
   CO2 [extracellular space] <-> CO2 [cytosol]
   Genes: none (spontaneous)
   MetaNetX MNXR96810

12. Cytidine transport in via sodium symport (CYTDt4)
   Cytidine [extracellular space] + Sodium [extracellular space] -> Cytidine [cytosol] + Sodium [cytosol]
   Genes: k141_2609_61
   MetaNetX MNXR97045

13. Deoxyadenosine transport in via proton symport (DADNt2)
   Deoxyadenosine [extracellular space] + H+ [extracellular space] -> Deoxyadenosine [cytosol] + H+ [cytosol]
   Genes: k141_2609_61
   Rhea 29979, 29980; MetaNetX MNXR97080

14. Deoxycytidine transport in via proton symport (DCYTt2)
   Deoxycytidine [extracellular space] + H+ [extracellular space] -> Deoxycytidine [cytosol] + H+ [cytosol]
   Genes: k141_2609_61
   Rhea 29975, 29976; MetaNetX MNXR97209

15. Deoxyguanosine transport in via proton symport (DGSNt2)
   Deoxyguanosine [extracellular space] + H+ [extracellular space] -> Deoxyguanosine [cytosol] + H+ [cytosol]
   Genes: k141_2609_61
   MetaNetX MNXR97325

16. Deoxyinosine transport in via proton symport (DINSt2)
   Deoxyinosine [extracellular space] + H+ [extracellular space] -> Deoxyinosine [cytosol] + H+ [cytosol]
   Genes: k141_2609_61
   Rhea 29971, 29972; MetaNetX MNXR97465

17. Deoxyribose transport via ABC system (DRIBabc)
   ATP [cytosol] + Deoxyribose [extracellular space] + H2O [cytosol] -> ADP [cytosol] + Deoxyribose [cytosol] + H+ [cytosol] + Phosphate [cytosol]
   Genes: k141_1801_2
   MetaNetX MNXR97782

18. Deoxyuridine transport in via proton symport (DURIt2)
   Deoxyuridine [extracellular space] + H+ [extracellular space] -> Deoxyuridine [cytosol] + H+ [cytosol]
   Genes: k141_2609_61
   Rhea 29967, 29968; MetaNetX MNXR97820

19. Iron  II  transport (FE2t)
   Fe2+ [extracellular space] -> Fe2+ [cytosol]
   Genes: k141_1030_12 or k141_1124_22 or k141_1124_4 or k141_2477_67 or k141_2477_80
   Rhea 28486, 28487; MetaNetX MNXR99505

20. D-glucose transport in via proton symport (GLCt2)
   D-Glucose [extracellular space] + H+ [extracellular space] -> D-Glucose [cytosol] + H+ [cytosol]
   Genes: k141_1575_38 or k141_361_143
   MetaNetX MNXR100238

21. Glycerol transport via channel (GLYCt)
   Glycerol [cytosol] <-> Glycerol [extracellular space]
   Genes: k141_2214_53
   Rhea 29675, 29676; MetaNetX MNXR100343

22. Glycine reversible transport via proton symport (GLYt2r)
   Glycine [extracellular space] + H+ [extracellular space] -> Glycine [cytosol] + H+ [cytosol]
   Genes: k141_1575_27
   Rhea 28899, 28900; MetaNetX MNXR100368

23. Glycine transport via sodium symport (GLYt4)
   Glycine [extracellular space] + Sodium [extracellular space] -> Glycine [cytosol] + Sodium [cytosol]
   Genes: k141_610_83
   MetaNetX MNXR100351

24. Guanine transport (GUAt)
   Guanine [extracellular space] <-> Guanine [cytosol]
   Genes: k141_164_49
   MetaNetX MNXR100465

25. Guanine reversible transport via proton symport (GUAt2r)
   Guanine [extracellular space] + H+ [extracellular space] -> Guanine [cytosol] + H+ [cytosol]
   Genes: k141_2609_98
   MetaNetX MNXR100466

26. H2O transport via diffusion (H2Ot)
   H2O [extracellular space] <-> H2O [cytosol]
   Genes: k141_1575_38 or k141_2214_53 (can also be spontaneous)
   Rhea 29667, 29668; MetaNetX MNXR98641

27. Hypoxanthine reversible transport via proton symport (HXANt2r)
   H+ [extracellular space] + Hypoxanthine [extracellular space] -> H+ [cytosol] + Hypoxanthine [cytosol]
   Genes: k141_2609_98
   MetaNetX MNXR100748

28. Potassium reversible transport  via proton symport (Kt2r)
   H+ [extracellular space] + Potassium [extracellular space] -> H+ [cytosol] + Potassium [cytosol]
   Genes: k141_1580_41
   Rhea 28490, 28491; MetaNetX MNXR100951

29. LYStiDF (LYSt5r)
   L-Lysine [extracellular space] <-> L-Lysine [cytosol]
   Genes: k141_2545_46
   MetaNetX MNXR101269

30. D mannose transport in via proton symport (MANt2)
   H+ [extracellular space] + D-Mannose [extracellular space] -> H+ [cytosol] + D-Mannose [cytosol]
   Genes: k141_1580_45 or k141_1603_2
   MetaNetX MNXR101403

31. Sodium transport (uniport) (NAt)
   Sodium [extracellular space] -> Sodium [cytosol]
   Genes: k141_1575_38
   Rhea 34963, 34964; MetaNetX MNXR101804

32. Sodium proton antiporter  HNA is 11 (NAt3_1)
   H+ [extracellular space] + Sodium [cytosol] -> H+ [cytosol] + Sodium [extracellular space]
   Genes: k141_1124_2 or k141_1377_45 or k141_2003_14 or k141_2156_31 or k141_2541_1 or k141_2609_8
   Rhea 29419, 29420; MetaNetX MNXR101803

33. NO transport (diffusion) (NOt)
   Nitric oxide [extracellular space] <-> Nitric oxide [cytosol]
   MetaNetX MNXR101998

34. Octadecenoate  n C181  transport in via uniport (OCDCEAt)
   Octadecenoate (n-C18:1) [extracellular space] <-> Octadecenoate (n-C18:1) [cytosol]
   Rhea 33655, 33656; MetaNetX MNXR99110

35. Ornithine transport via diffusion (ORNt)
   Ornithine [extracellular space] <-> Ornithine [cytosol]
   Genes: k141_2545_46
   MetaNetX MNXR102223

36. Heme transport (PHEMEt)
   Protoheme [extracellular space] <-> Protoheme [cytosol]
   MetaNetX MNXR102625

37. L proline reversible transport via proton symport (PROt2r)
   H+ [extracellular space] + L-Proline [extracellular space] -> H+ [cytosol] + L-Proline [cytosol]
   Genes: k141_1575_38 or k141_164_50
   Rhea 28963, 28964; MetaNetX MNXR103211

38. Spermidine transport in via proton antiport (SPMDt3i)
   H+ [extracellular space] + Spermidine [cytosol] -> H+ [cytosol] + Spermidine [extracellular space]
   Rhea 28735, 28736; MetaNetX MNXR104497

39. Succinate transport via proton symport (SUCCt2r)
   H+ [extracellular space] + Succinate [extracellular space] -> H+ [cytosol] + Succinate [cytosol]
   Genes: k141_361_147
   MetaNetX MNXR104622

40. Thymidine transport in via sodium symport (THMDt4)
   Sodium [extracellular space] + Thymidine [extracellular space] -> Sodium [cytosol] + Thymidine [cytosol]
   Genes: k141_2609_61
   MetaNetX MNXR104819

41. Thymine reversible transport via facilated diffusion (THYMt)
   Thymine [extracellular space] <-> Thymine [cytosol]
   Genes: k141_164_49
   MetaNetX MNXR104853

42. Uracil transport via facilated diffusion (URAt)
   Uracil [extracellular space] <-> Uracil [cytosol]
   Genes: k141_1640_7 or k141_164_49
   Rhea 27318, 27319; MetaNetX MNXR105147

43. Urea transport via facilitate diffusion (UREAt)
   Urea [extracellular space] <-> Urea [cytosol]
   Genes: k141_1575_38 or k141_2214_53
   Rhea 32799, 32800; MetaNetX MNXR105156

44. Uridine transport in via proton symport (URIt2)
   H+ [extracellular space] + Uridine [extracellular space] -> H+ [cytosol] + Uridine [cytosol]
   Genes: k141_2609_61
   Rhea 29951, 29952; MetaNetX MNXR105166